Methylglyoxal Metabolism in an organism or community that the file does not name
Subsystem of SRR9206456.asm1 (Gibbons-Lab/2021_microbiome_course_data), a genome-scale metabolic model of an organism or community that the file does not name. It holds 5 reactions and 6 genes.
The model file names no subsystems; reactions are grouped by the subsystem or pathway that their identifiers have in BiGG, VMH, KEGG or MetaCyc, so a group may be only a fragment of its pathway.

1. Hydroxyacylglutathione hydrolase, EC 3.1.2.6
   H2O + (R)-S-Lactoylglutathione => Reduced glutathione + H+ + D-Lactate  (cytosol)
   Genes: k141_45_4

2. Methylglyoxal synthase, EC 4.2.3.3
   Dihydroxyacetone phosphate => Methylglyoxal + Phosphate  (cytosol)
   Genes: k141_35_46 (can also be spontaneous)

3. Aldose reductase (methylglyoxal), EC 1.1.1.-
   H+ + Methylglyoxal + NADPH => Acetol cytosol + NADP+  (cytosol)
   Genes: k141_45_5 or k141_52_43 or k141_84_114

4. D-Lactaldehyde:NAD+ 1-oxidoreductase, EC 1.1.1.78, 1.1.1.79
   H+ + Methylglyoxal + NADH => D-Lactaldehyde + NAD+  (cytosol)
   Genes: k141_52_43 or k141_84_114

5. Lacaldehyde reductase (R-propane-1,2-diol forming), EC 1.1.1.77
   H+ + D-Lactaldehyde + NADH <=> (R)-Propane-1,2-diol + NAD+  (cytosol)
   Genes: k141_52_43 or k141_69_103 or k141_84_114